A KEGG organism pathway
Organism: Halorussus limi (Prokaryotes > Archaea > Methanobacteriota > Halorussus) (part 1 of 2)
Derived from the reference map by orthology, which does not show that the pathway is active here.

[Reaction sequence 1]
Step 1: Oxaloacetate + Acetyl-CoA <=> Citrate. Citrate + CoA <=> Acetyl-CoA + H2O + Oxaloacetate (R00351, EC 2.3.3.5). Catalysed by 2-methylcitrate synthase: M0R89_06880.
Step 2: Citrate <=> cis-Aconitate. Citrate <=> cis-Aconitate + H2O (R01325, EC 4.2.1.3). Catalysed by aconitate hydratase A / 2-methylisocitrate dehydratase: M0R89_08795.
Step 3: cis-Aconitate <=> Isocitrate. Isocitrate <=> cis-Aconitate + H2O (R01900, EC 4.2.1.3). Catalysed by aconitate hydratase A / 2-methylisocitrate dehydratase: M0R89_08795.
Step 4: Isocitrate <=> Oxalosuccinate. Isocitrate + NADP+ <=> Oxalosuccinate + NADPH + H+ (R01899, EC 1.1.1.42). Catalysed by isocitrate dehydrogenase: icd (M0R89_03690).
Step 5: Oxalosuccinate <=> 2-Oxoglutarate. Oxalosuccinate <=> 2-Oxoglutarate + CO2 (R00268, EC 1.1.1.42). Catalysed by isocitrate dehydrogenase: icd.
Step 6: 2-Oxoglutarate <=> L-Glutamate. L-Glutamate + NADP+ + H2O <=> 2-Oxoglutarate + Ammonia + NADPH + H+ (R00248, EC 1.4.1.3). Catalysed by glutamate dehydrogenase (NAD(P)+): M0R89_00925, M0R89_16635, M0R89_16640.
Step 7: L-Glutamate <=> L-threo-3-Methylaspartate. L-threo-3-Methylaspartate <=> L-Glutamate (R00262, EC 5.4.99.1). Catalysed by methylaspartate mutase sigma subunit: glmS (M0R89_18070); methylaspartate mutase epsilon subunit: M0R89_18075.
Step 8: L-threo-3-Methylaspartate <=> Mesaconate. L-threo-3-Methylaspartate <=> Mesaconate + Ammonia (R03696, EC 4.3.1.2). Catalysed by methylaspartate ammonia-lyase: M0R89_18080.
Step 9: Mesaconate <=> 2-Methylfumaryl-CoA. Succinyl-CoA + Mesaconate <=> Succinate + 2-Methylfumaryl-CoA (R10904, EC 2.8.3.26). Catalysed by succinyl-CoA:mesaconate CoA transferase: M0R89_18065.
Step 10: 2-Methylfumaryl-CoA <=> L-erythro-3-Methylmalyl-CoA. L-erythro-3-Methylmalyl-CoA <=> 2-Methylfumaryl-CoA + H2O (R05076, EC 4.2.1.148). Catalysed by 2-methylfumaryl-CoA hydratase: M0R89_18085.
Step 11: L-erythro-3-Methylmalyl-CoA <=> Glyoxylate. Propanoyl-CoA + Glyoxylate <=> L-erythro-3-Methylmalyl-CoA (R00934, EC 4.1.3.24). Catalysed by beta-methylmalyl-CoA/(S)-malyl-CoA lyase: M0R89_18090.
Step 12: Glyoxylate + Acetyl-CoA <=> L-Malyl-CoA. L-Malyl-CoA <=> Acetyl-CoA + Glyoxylate (R00473, EC 4.1.3.24). Catalysed by bifunctional (S)-malyl-CoA lyase/thioesterase: M0R89_21245.
Step 13: L-Malyl-CoA <=> (S)-Malate. L-Malyl-CoA + H2O <=> (S)-Malate + CoA (R10612, EC 3.1.2.30). Catalysed by bifunctional (S)-malyl-CoA lyase/thioesterase: M0R89_21245.
Step 14: (S)-Malate <=> Oxaloacetate. (S)-Malate + NAD+ <=> Oxaloacetate + NADH + H+ (R00342, EC 1.1.1.37). Catalysed by malate dehydrogenase: M0R89_06535.

[Reaction sequence 2]
Step 1: 5-Amino-6-(1-D-ribitylamino)uracil <=> 5-Amino-5-(4-hydroxybenzyl)-6-(D-ribitylimino)-5,6-dihydrouracil. 5-Amino-6-(1-D-ribitylamino)uracil + L-Tyrosine + S-Adenosyl-L-methionine <=> 5-Amino-5-(4-hydroxybenzyl)-6-(D-ribitylimino)-5,6-dihydrouracil + Iminoglycine + L-Methionine + 5'-Deoxyadenosine (R12161, EC 2.5.1.147). Catalysed by 5-amino-6-(D-ribitylamino)uracil---L-tyrosine 4-hydroxyphenyl transferase: cofH (M0R89_03565).
Step 2: 5-Amino-5-(4-hydroxybenzyl)-6-(D-ribitylimino)-5,6-dihydrouracil <=> 7,8-Didemethyl-8-hydroxy-5-deazariboflavin. 5-Amino-5-(4-hydroxybenzyl)-6-(D-ribitylimino)-5,6-dihydrouracil + S-Adenosyl-L-methionine <=> 7,8-Didemethyl-8-hydroxy-5-deazariboflavin + Ammonia + L-Methionine + 5'-Deoxyadenosine (R12162, EC 4.3.1.32). Catalysed by 7,8-didemethyl-8-hydroxy-5-deazariboflavin synthase: cofG (M0R89_03580).
Step 3: New starting compound: (2S)-2-Phospholactate <=> (2S)-Lactyl-2-diphospho-5'-guanosine. (2S)-2-Phospholactate + GTP <=> (2S)-Lactyl-2-diphospho-5'-guanosine + Diphosphate (R09397, EC 2.7.7.68). Catalysed by 2-phospho-L-lactate/phosphoenolpyruvate guanylyltransferase: cofC (M0R89_03585).
Step 4: (2S)-Lactyl-2-diphospho-5'-guanosine + 7,8-Didemethyl-8-hydroxy-5-deazariboflavin <=> Coenzyme F420-0. 7,8-Didemethyl-8-hydroxy-5-deazariboflavin + (2S)-Lactyl-2-diphospho-5'-guanosine <=> Coenzyme F420-0 + GMP (R09398, EC 2.7.8.28). Catalysed by LPPG:FO 2-phospho-L-lactate transferase: cofD (M0R89_00415).
Step 5: Coenzyme F420-0 <=> Coenzyme F420-1. Coenzyme F420-0 + GTP + L-Glutamate <=> Coenzyme F420-1 + GDP + Orthophosphate (R09399, EC 6.3.2.31). Catalysed by coenzyme F420-0:L-glutamate ligase / coenzyme F420-1:gamma-L-glutamate ligase: M0R89_08690.
Step 6: Coenzyme F420-1 <=> Coenzyme F420. Coenzyme F420-1 + GTP + L-Glutamate <=> Coenzyme F420 + GDP + Orthophosphate (R09400, EC 6.3.2.34). Catalysed by coenzyme F420-0:L-glutamate ligase / coenzyme F420-1:gamma-L-glutamate ligase: M0R89_08690.

[Reaction sequence 3 (genes listed for only part of it)]
Step 1: Oxaloacetate + Propanoyl-CoA <=> 2-Methylcitrate. 2-Methylcitrate + CoA <=> Propanoyl-CoA + Oxaloacetate + H2O (R00931, EC 2.3.3.5). Catalysed by 2-methylcitrate synthase: M0R89_06880.
Step 2: 2-Methylcitrate <=> 2-Methyl-trans-aconitate. Reaction R11263. No gene is listed for this step.
Step 3: 2-Methyl-trans-aconitate <=> (Z)-But-2-ene-1,2,3-tricarboxylate. Reaction R11264. No gene is listed for this step.
Alternative to steps 2-3: 2-Methylcitrate <=> (Z)-But-2-ene-1,2,3-tricarboxylate. 2-Methylcitrate <=> (Z)-But-2-ene-1,2,3-tricarboxylate + H2O (R04424, EC 4.2.1.79). Catalysed by 2-methylcitrate dehydratase: M0R89_18810.
Step 4: (Z)-But-2-ene-1,2,3-tricarboxylate <=> (2S,3R)-3-Hydroxybutane-1,2,3-tricarboxylate. (2S,3R)-3-Hydroxybutane-1,2,3-tricarboxylate <=> (Z)-But-2-ene-1,2,3-tricarboxylate + H2O (R04425, EC 4.2.1.99). Catalysed by aconitate hydratase A / 2-methylisocitrate dehydratase: M0R89_08795.
Step 5: (2S,3R)-3-Hydroxybutane-1,2,3-tricarboxylate <=> Succinate. (2S,3R)-3-Hydroxybutane-1,2,3-tricarboxylate <=> Pyruvate + Succinate (R00409, EC 4.1.3.30). Catalysed by methylisocitrate lyase: M0R89_21285.
Step 6: Succinate <=> Fumarate. Quinone + Succinate <=> Hydroquinone + Fumarate (R02164, EC 1.3.5.1). Catalysed by succinate dehydrogenase flavoprotein subunit: M0R89_17670; succinate dehydrogenase iron-sulfur subunit: M0R89_17665; succinate dehydrogenase cytochrome b subunit: sdhC (M0R89_17655); succinate dehydrogenase membrane anchor subunit: M0R89_17660.
Step 7: Fumarate <=> (S)-Malate. (S)-Malate <=> Fumarate + H2O (R01082, EC 4.2.1.2). Catalysed by fumarate hydratase, class II: M0R89_16335.
Step 8: (S)-Malate <=> Oxaloacetate. Reaction R00342 (M0R89_06535), as in step 14 of reaction sequence 1.

[Reaction sequence 4 (genes listed for only part of it)]
Step 1: Acetyl-CoA <=> Pyruvate. 2 Reduced ferredoxin + Acetyl-CoA + CO2 + 2 H+ <=> 2 Oxidized ferredoxin + Pyruvate + CoA (R01196, EC 1.2.7.1, 1.2.7.11). Catalysed by pyruvate ferredoxin oxidoreductase alpha subunit: M0R89_13145; pyruvate ferredoxin oxidoreductase beta subunit: M0R89_13140; 2-oxoglutarate/2-oxoacid ferredoxin oxidoreductase subunit alpha: M0R89_10950; 2-oxoglutarate/2-oxoacid ferredoxin oxidoreductase subunit beta: M0R89_10955.
Step 2: Pyruvate <=> Phosphoenolpyruvate. ATP + Pyruvate + H2O <=> AMP + Phosphoenolpyruvate + Orthophosphate (R00199, EC 2.7.9.2). Catalysed by pyruvate, water dikinase: ppsA (M0R89_10640).
Step 3: Phosphoenolpyruvate <=> Oxaloacetate. Orthophosphate + Oxaloacetate <=> H2O + Phosphoenolpyruvate + CO2 (R00345, EC 4.1.1.31). Catalysed by phosphoenolpyruvate carboxylase: ppc (M0R89_03135).
Step 4: Oxaloacetate <=> (S)-Malate. Reaction R00342 (M0R89_06535), as in step 14 of reaction sequence 1.
Step 5: (S)-Malate <=> Fumarate. Reaction R01082 (M0R89_16335), as in step 7 of reaction sequence 3.
Step 6: Fumarate <=> Succinate. Reaction R02164 (M0R89_17670, M0R89_17665, sdhC, M0R89_17660), as in step 6 of reaction sequence 3.
Step 7: Succinate <=> Succinyl-CoA. ATP + Succinate + CoA <=> ADP + Orthophosphate + Succinyl-CoA (R00405, EC 6.2.1.5). Catalysed by succinyl-CoA synthetase alpha subunit: sucD (M0R89_00690); succinyl-CoA synthetase beta subunit: sucC (M0R89_00695).
Step 8: Succinyl-CoA <=> 2-Oxoglutarate. 2 Reduced ferredoxin + Succinyl-CoA + CO2 + 2 H+ <=> 2 Oxidized ferredoxin + 2-Oxoglutarate + CoA (R01197, EC 1.2.7.11, 1.2.7.3). Catalysed by 2-oxoglutarate/2-oxoacid ferredoxin oxidoreductase subunit alpha: M0R89_10950; 2-oxoglutarate/2-oxoacid ferredoxin oxidoreductase subunit beta: M0R89_10955.
Step 9: 2-Oxoglutarate <=> Isocitrate. Isocitrate + NADP+ <=> 2-Oxoglutarate + CO2 + NADPH + H+ (R00267, EC 1.1.1.42). Catalysed by isocitrate dehydrogenase: icd.
Step 10: Isocitrate <=> cis-Aconitate. Reaction R01900 (M0R89_08795), as in step 3 of reaction sequence 1.
Step 11: cis-Aconitate <=> Citrate. Reaction R01325 (M0R89_08795), as in step 2 of reaction sequence 1.
Step 12: Citrate <=> (3S)-Citryl-CoA. Reaction R01322. No gene is listed for this step.
Step 13: (3S)-Citryl-CoA <=> Oxaloacetate + Acetyl-CoA. Reaction R00354. No gene is listed for this step.

[Reaction sequence 5 (genes listed for only part of it)]
Step 1: Acetyl-CoA <=> Pyruvate. Reaction R01196 (M0R89_13145, M0R89_13140, M0R89_10950, M0R89_10955), as in step 1 of reaction sequence 4.
Step 2: Pyruvate <=> Phosphoenolpyruvate. Reaction R00199 (ppsA), as in step 2 of reaction sequence 4.
Step 3: Phosphoenolpyruvate <=> Oxaloacetate. Reaction R00345 (ppc), as in step 3 of reaction sequence 4.
Step 4: Oxaloacetate <=> (S)-Malate. Reaction R00342 (M0R89_06535), as in step 14 of reaction sequence 1.
Step 5: (S)-Malate <=> Fumarate. Reaction R01082 (M0R89_16335), as in step 7 of reaction sequence 3.
Step 6: Fumarate <=> Succinate. Reaction R02164 (M0R89_17670, M0R89_17665, sdhC, M0R89_17660), as in step 6 of reaction sequence 3.
Step 7: Succinate <=> Succinyl-CoA. Reaction R00405 (sucD, sucC), as in step 7 of reaction sequence 4.
Step 8: Succinyl-CoA <=> Succinate semialdehyde. Reaction R09280. No gene is listed for this step.
Step 9: Succinate semialdehyde <=> 4-Hydroxybutanoic acid. Reaction R09281. No gene is listed for this step.
Step 10: 4-Hydroxybutanoic acid <=> 4-Hydroxybutyryl-CoA. Reaction R09279. No gene is listed for this step.
Step 11: 4-Hydroxybutyryl-CoA <=> Crotonoyl-CoA. Reaction R10782. No gene is listed for this step.
Step 12: Crotonoyl-CoA <=> (S)-3-Hydroxybutanoyl-CoA. (S)-3-Hydroxybutanoyl-CoA <=> Crotonoyl-CoA + H2O (R03026, EC 4.2.1.17). Catalysed by enoyl-CoA hydratase / 3-hydroxyacyl-CoA dehydrogenase: M0R89_00310, M0R89_10010.
Step 13: (S)-3-Hydroxybutanoyl-CoA <=> Acetoacetyl-CoA. (S)-3-Hydroxybutanoyl-CoA + NAD+ <=> Acetoacetyl-CoA + NADH + H+ (R01975, EC 1.1.1.35). Catalysed by enoyl-CoA hydratase / 3-hydroxyacyl-CoA dehydrogenase: M0R89_00310, M0R89_10010.
Step 14: Acetoacetyl-CoA <=> Acetyl-CoA. 2 Acetyl-CoA <=> CoA + Acetoacetyl-CoA (R00238, EC 2.3.1.16, 2.3.1.9). Catalysed by acetyl-CoA C-acetyltransferase: M0R89_14495, M0R89_16945, M0R89_17155; acetyl-CoA acyltransferase: M0R89_04850.

[Reaction sequence 6 (genes listed for only part of it)]
Step 1: Glycine <=> L-Serine. 5,10-Methylenetetrahydrofolate + Glycine + H2O <=> Tetrahydrofolate + L-Serine (R00945, EC 2.1.2.1). Catalysed by glycine hydroxymethyltransferase: M0R89_01070.
Step 2: L-Serine <=> Hydroxypyruvate. L-Serine + Glyoxylate <=> Hydroxypyruvate + Glycine (R00588, EC 2.6.1.45). Catalysed by alanine-glyoxylate transaminase / serine-glyoxylate transaminase / serine-pyruvate transaminase: M0R89_17545.
Step 3: Hydroxypyruvate <=> D-Glycerate. Reaction R01388. No gene is listed for this step.
Step 4: D-Glycerate <=> 2-Phospho-D-glycerate. D-Glycerate + ATP <=> 2-Phospho-D-glycerate + ADP (R08572, EC 2.7.1.165). Catalysed by glycerate 2-kinase: M0R89_21240.
Step 5: 2-Phospho-D-glycerate <=> Phosphoenolpyruvate. 2-Phospho-D-glycerate <=> Phosphoenolpyruvate + H2O (R00658, EC 4.2.1.11). Catalysed by enolase 1/2/3: eno (M0R89_13235).
Step 6: Phosphoenolpyruvate <=> Oxaloacetate. Reaction R00345 (ppc), as in step 3 of reaction sequence 4.
Step 7: Oxaloacetate <=> (S)-Malate. Reaction R00342 (M0R89_06535), as in step 14 of reaction sequence 1.
Step 8: (S)-Malate <=> L-Malyl-CoA. Reaction R01256. No gene is listed for this step.
Step 9: L-Malyl-CoA <=> Glyoxylate. Reaction R00473 (M0R89_21245), as in step 12 of reaction sequence 1.
Step 10: Glyoxylate <=> Glycine. Reaction R00588 (M0R89_17545), as in step 2 of reaction sequence 6.

[Reaction sequence 7 (genes listed for only part of it)]
Step 1: D-Gluconic acid <=> 2-Dehydro-3-deoxy-D-gluconate. D-Gluconic acid <=> 2-Dehydro-3-deoxy-D-gluconate + H2O (R01538, EC 4.2.1.140). Catalysed by gluconate/galactonate dehydratase: M0R89_12595.
Step 2: 2-Dehydro-3-deoxy-D-gluconate <=> 2-Dehydro-3-deoxy-6-phospho-D-gluconate. ATP + 2-Dehydro-3-deoxy-D-gluconate <=> ADP + 2-Dehydro-3-deoxy-6-phospho-D-gluconate (R01541, EC 2.7.1.178, 2.7.1.45). Catalysed by 2-dehydro-3-deoxygluconokinase: M0R89_08040.
Step 3: 2-Dehydro-3-deoxy-6-phospho-D-gluconate <=> D-Glyceraldehyde 3-phosphate + Pyruvate. Reaction R05605. No gene is listed for this step.
Step 4: D-Glyceraldehyde 3-phosphate <=> 3-Phospho-D-glyceroyl phosphate. D-Glyceraldehyde 3-phosphate + Orthophosphate + NAD+ <=> 3-Phospho-D-glyceroyl phosphate + NADH + H+ (R01061, EC 1.2.1.59). Catalysed by glyceraldehyde-3-phosphate dehydrogenase (NAD(P)+) (phosphorylating): M0R89_08955. Alternatively: D-Glyceraldehyde 3-phosphate + Orthophosphate + NADP+ <=> 3-Phospho-D-glyceroyl phosphate + NADPH + H+ (R01063, EC 1.2.1.59). Catalysed by glyceraldehyde-3-phosphate dehydrogenase (NAD(P)+) (phosphorylating): M0R89_08955.
Step 5: 3-Phospho-D-glyceroyl phosphate <=> 3-Phospho-D-glycerate. ATP + 3-Phospho-D-glycerate <=> ADP + 3-Phospho-D-glyceroyl phosphate (R01512, EC 2.7.2.3). Catalysed by phosphoglycerate kinase: M0R89_18005.

[Reaction sequence 8 (genes listed for only part of it)]
Step 1: D-Gluconic acid <=> 2-Dehydro-3-deoxy-D-gluconate. Reaction R01538 (M0R89_12595), as in step 1 of reaction sequence 7.
Step 2: 2-Dehydro-3-deoxy-D-gluconate <=> D-Glyceraldehyde + Pyruvate. Reaction R08570. No gene is listed for this step.
Step 3: New starting compound: D-Galactonate <=> 2-Dehydro-3-deoxy-D-galactonate. D-Galactonate <=> 2-Dehydro-3-deoxy-D-galactonate + H2O (R03033, EC 4.2.1.140, 4.2.1.6). Catalysed by galactonate dehydratase: M0R89_15355, dgoD (M0R89_19630), M0R89_23250; gluconate/galactonate dehydratase: M0R89_12595.
Step 4: 2-Dehydro-3-deoxy-D-galactonate <=> D-Glyceraldehyde + Pyruvate. Reaction R10616. No gene is listed for this step.
Step 5: D-Glyceraldehyde <=> D-Glycerate. D-Glyceraldehyde + H2O + Oxidized ferredoxin <=> D-Glycerate + H+ + Reduced ferredoxin (R08571, EC 1.2.7.5). Catalysed by aldehyde:ferredoxin oxidoreductase: M0R89_03510, M0R89_04790, M0R89_04860.

[Reaction sequence 9 (genes listed for only part of it)]
Step 1: beta-D-Glucose 6-phosphate <=> D-Glucono-1,5-lactone 6-phosphate. beta-D-Glucose 6-phosphate + NAD+ <=> D-Glucono-1,5-lactone 6-phosphate + NADH + H+ (R10907, EC 1.1.1.388). Catalysed by NAD+ dependent glucose-6-phosphate dehydrogenase: M0R89_08310.
Step 2: D-Glucono-1,5-lactone 6-phosphate <=> 6-Phospho-D-gluconate. Reaction R02035. No gene is listed for this step.
Step 3: 6-Phospho-D-gluconate <=> D-Ribulose 5-phosphate. 6-Phospho-D-gluconate + NADP+ <=> D-Ribulose 5-phosphate + CO2 + NADPH + H+ (R01528, EC 1.1.1.44). Catalysed by 6-phosphogluconate dehydrogenase: gnd (M0R89_08135). Alternatively: 6-Phospho-D-gluconate + NAD+ <=> D-Ribulose 5-phosphate + CO2 + NADH + H+ (R10221, EC 1.1.1.343). Catalysed by 6-phosphogluconate dehydrogenase: gnd.

[Reaction sequence 10]
Step 1: Nitrate <=> Nitrite. Nitrite + Acceptor + H2O <=> Nitrate + Reduced acceptor (R00798, EC 1.7.99.-). Catalysed by nitrate reductase / nitrite oxidoreductase, alpha subunit: M0R89_04600; nitrate reductase / nitrite oxidoreductase, beta subunit: M0R89_04605.
Step 2: Nitrite <=> Ammonia. Ammonia + 2 H2O + 6 Oxidized ferredoxin <=> Nitrite + 6 Reduced ferredoxin + 6 H+ (R00790, EC 1.7.7.1). Catalysed by ferredoxin-nitrite reductase: M0R89_05750.

[Further reactions]
Acetyl-CoA <=> Malonyl-CoA. ATP + Acetyl-CoA + HCO3- <=> ADP + Orthophosphate + Malonyl-CoA (R00742, EC 6.4.1.2). Catalysed by acetyl-CoA/propionyl-CoA/long-chain acyl-CoA carboxylase, biotin carboxylase, biotin carboxyl carrier protein: M0R89_00760; acetyl-CoA/propionyl-CoA carboxylase carboxyl transferase subunit: M0R89_00795; acetyl-CoA/propionyl-CoA carboxylase, PccX subunit: M0R89_00790.
3-Hydroxypropionyl-CoA <=> Propenoyl-CoA. 3-Hydroxypropionyl-CoA <=> Propenoyl-CoA + H2O (R03045, EC 4.2.1.116). Catalysed by 3-hydroxypropionyl-coenzyme A dehydratase: M0R89_21400.
Propanoyl-CoA <=> (S)-Methylmalonyl-CoA. ATP + Propanoyl-CoA + HCO3- <=> ADP + Orthophosphate + (S)-Methylmalonyl-CoA (R01859, EC 6.4.1.3). Catalysed by acetyl-CoA/propionyl-CoA/long-chain acyl-CoA carboxylase, biotin carboxylase, biotin carboxyl carrier protein: M0R89_00760; acetyl-CoA/propionyl-CoA carboxylase carboxyl transferase subunit: M0R89_00795; acetyl-CoA/propionyl-CoA carboxylase, PccX subunit: M0R89_00790.
(S)-Methylmalonyl-CoA <=> (R)-Methylmalonyl-CoA. (R)-Methylmalonyl-CoA <=> (S)-Methylmalonyl-CoA (R02765, EC 5.1.99.1). Catalysed by methylmalonyl-CoA/ethylmalonyl-CoA epimerase: mce (M0R89_10935), M0R89_15740.
(R)-Methylmalonyl-CoA <=> Succinyl-CoA (R00833, EC 5.4.99.2). Catalysed by methylmalonyl-CoA mutase, N-terminal domain: M0R89_10865, M0R89_13540; methylmalonyl-CoA mutase, C-terminal domain: M0R89_13250.
Catechol <=> 2-Hydroxymuconate semialdehyde. Catechol + Oxygen <=> 2-Hydroxymuconate semialdehyde (R00816, EC 1.13.11.2). Catalysed by catechol 2,3-dioxygenase: M0R89_10250.
4-Methylcatechol <=> 2-Hydroxy-5-methyl-cis,cis-muconic semialdehyde. 4-Methylcatechol + Oxygen <=> 2-Hydroxy-5-methyl-cis,cis-muconic semialdehyde (R05295, EC 1.13.11.2). Catalysed by catechol 2,3-dioxygenase: M0R89_10250.
(R)-3-Hydroxybutanoyl-CoA <=> Crotonoyl-CoA. (R)-3-Hydroxybutanoyl-CoA <=> Crotonoyl-CoA + H2O (R03027, EC 4.2.1.55). Catalysed by 3-hydroxybutyryl-CoA dehydratase: M0R89_10970.
(2S)-Ethylmalonyl-CoA <=> (2R)-Ethylmalonyl-CoA (R09979, EC 5.1.99.1). Catalysed by methylmalonyl-CoA/ethylmalonyl-CoA epimerase: mce, M0R89_15740.
D-Glyceraldehyde 3-phosphate <=> Glycerone phosphate (R01015, EC 5.3.1.1). Catalysed by triosephosphate isomerase (TIM): tpiA (M0R89_15900).
D-Glyceraldehyde 3-phosphate + Glycerone phosphate <=> D-Fructose 1,6-bisphosphate. D-Fructose 1,6-bisphosphate <=> Glycerone phosphate + D-Glyceraldehyde 3-phosphate (R01068, EC 4.1.2.13). Catalysed by fructose-bisphosphate aldolase, class I: M0R89_16705; fructose-bisphosphate aldolase / 2-amino-3,7-dideoxy-D-threo-hept-6-ulosonate synthase: M0R89_11070.
D-Fructose 1,6-bisphosphate <=> D-Fructose 6-phosphate. D-Fructose 1,6-bisphosphate + H2O <=> D-Fructose 6-phosphate + Orthophosphate (R00762, EC 3.1.3.11). Catalysed by fructose-1,6-bisphosphatase I: M0R89_16700.
D-Erythrose 4-phosphate + Glycerone phosphate <=> Sedoheptulose 1,7-bisphosphate. Sedoheptulose 1,7-bisphosphate <=> Glycerone phosphate + D-Erythrose 4-phosphate (R01829, EC 4.1.2.13). Catalysed by fructose-bisphosphate aldolase, class I: M0R89_16705.
D-Ribose 5-phosphate <=> D-Ribulose 5-phosphate (R01056, EC 5.3.1.6). Catalysed by ribose 5-phosphate isomerase A: rpiA (M0R89_05455).
5-Aminopentanoate <=> 5-Oxopentanoate. 5-Aminopentanoate + 2-Oxoglutarate <=> 5-Oxopentanoate + L-Glutamate (R02274, EC 2.6.1.48). Catalysed by 4-aminobutyrate aminotransferase / (S)-3-amino-2-methylpropionate transaminase / 5-aminovalerate transaminase: M0R89_04925.
5-Oxopentanoate <=> Glutarate. 5-Oxopentanoate + NAD+ + H2O <=> Glutarate + NADH + H+ (R02401, EC 1.2.1.20). Catalysed by succinate-semialdehyde dehydrogenase / glutarate-semialdehyde dehydrogenase: M0R89_18710, M0R89_18950.
Glutaryl-CoA <=> Crotonoyl-CoA. Glutaryl-CoA + Electron-transferring flavoprotein <=> Crotonoyl-CoA + Reduced electron-transferring flavoprotein + CO2 (R02488, EC 1.3.8.6). Catalysed by glutaryl-CoA dehydrogenase: M0R89_05205.
D-Fructose 6-phosphate <=> alpha-D-Glucose 6-phosphate. alpha-D-Glucose 6-phosphate <=> D-Fructose 6-phosphate (R13199, EC 5.3.1.9). Catalysed by glucose-6-phosphate isomerase: M0R89_04190.
alpha-D-Glucose 6-phosphate <=> beta-D-Glucose 6-phosphate (R02739, EC 5.3.1.9). Catalysed by glucose-6-phosphate isomerase: M0R89_04190.
Phenylacetic acid <=> Phenylacetyl-CoA. ATP + Phenylacetic acid + CoA <=> AMP + Diphosphate + Phenylacetyl-CoA (R02539, EC 6.2.1.30). Catalysed by phenylacetate-CoA ligase: M0R89_17140.
Phenylacetyl-CoA <=> 2-(1,2-Epoxy-1,2-dihydrophenyl)acetyl-CoA. Phenylacetyl-CoA + Oxygen + NADPH + H+ <=> 2-(1,2-Epoxy-1,2-dihydrophenyl)acetyl-CoA + H2O + NADP+ (R09838, EC 1.14.13.149). Catalysed by ring-1,2-phenylacetyl-CoA epoxidase subunit PaaA: paaA (M0R89_17055); ring-1,2-phenylacetyl-CoA epoxidase subunit PaaB: M0R89_17050; ring-1,2-phenylacetyl-CoA epoxidase subunit PaaC: paaC (M0R89_17045).
(3S)-3-Hydroxyadipyl-CoA <=> 3-Oxoadipyl-CoA. (3S)-3-Hydroxyadipyl-CoA + NAD+ <=> 3-Oxoadipyl-CoA + NADH + H+ (R06941, EC 1.1.1.157). Catalysed by 3-hydroxybutyryl-CoA dehydrogenase: M0R89_16715, M0R89_17170.
3-Oxoadipyl-CoA <=> Succinyl-CoA. Succinyl-CoA + Acetyl-CoA <=> CoA + 3-Oxoadipyl-CoA (R00829, EC 2.3.1.16). Catalysed by acetyl-CoA acyltransferase: M0R89_04850.
5-Formyl-5,6,7,8-tetrahydromethanopterin <=> 5,10-Methenyltetrahydromethanopterin. 5,10-Methenyltetrahydromethanopterin + H2O <=> 5-Formyl-5,6,7,8-tetrahydromethanopterin + H+ (R03464, EC 3.5.4.27). Catalysed by methenyltetrahydromethanopterin cyclohydrolase: mch (M0R89_02735).
5,10-Methylenetetrahydromethanopterin <=> 5-Methyl-5,6,7,8-tetrahydromethanopterin. 5,10-Methylenetetrahydromethanopterin + Reduced coenzyme F420 <=> 5-Methyl-5,6,7,8-tetrahydromethanopterin + Coenzyme F420 (R04464, EC 1.5.98.2). Catalysed by 5,10-methylenetetrahydromethanopterin reductase: M0R89_08695.
Acetate <=> Acetyl-CoA. ATP + Acetate + CoA <=> AMP + Diphosphate + Acetyl-CoA (R00235, EC 6.2.1.1). Catalysed by acetyl-CoA synthetase: acs (M0R89_08570), acs (M0R89_08580), M0R89_11345, acs (M0R89_13530), M0R89_14520, M0R89_17380.

The pathway described above: Microbial metabolism in diverse environments - Halorussus limi
KEGG pathway halx01120
Class: Pathway map
